Aminoacyl-tRNA biosynthesis in Halobacterium salinarum (strain ATCC 700922 / JCM 11081 / NRC-1)
Subsystem of Path2Models BMID000000140254, a genome-scale metabolic model of Halobacterium salinarum (strain ATCC 700922 / JCM 11081 / NRC-1). It holds 21 reactions and 25 genes.
The model assigns no subsystems; reactions are grouped by the KEGG pathway of their KEGG reaction, so a group may be only a fragment of its pathway. Arrows are two-way because the pipeline did not curate directions.

reaction | equation | compartment | EC | gene rule | PMID
L-Cysteine:tRNA(Cys) ligase (AMP-forming) | H(+) + ATP + L-cysteine zwitterion + tRNA(Cys) ⇌ diphosphate(3-) + AMP + L-cysteinyl-tRNA(Cys) | intracellular | 6.1.1.16 | cysS | -
L-glutamate:tRNA(Glu) ligase (AMP-forming) | ATP + L-glutamate + tRNA(Glu) ⇌ diphosphate(3-) + AMP + L-glutamyl-tRNA(Glu) | intracellular | 6.1.1.17, 6.1.1.24 | VNG_RS04500 | -
Glu-tRNA(Gln):L-glutamine amido-ligase(ADP-forming) | H2O + ATP + L-glutamine zwitterion + L-glutamyl-tRNA(Glu) ⇌ 2 H(+) + ADP + L-glutamate + Gln-tRNA(Gln) + phosphate | intracellular | 6.3.5.7 | gatB or gatC or gatA or gatE or gatD | -
Asp-tRNA(Asn):L-glutamine amido-ligase (ADP-forming) | H2O + ATP + L-glutamine zwitterion + L-aspartyl-tRNA(Asn) ⇌ 2 H(+) + ADP + L-glutamate + Asn-tRNA(Asn) + phosphate | intracellular | 6.3.5.6 | gatB or gatC or gatA | -
L-Isoleucine:tRNA(Ile) ligase (AMP-forming) | H(+) + diphosphate(3-) + AMP + L-isoleucyl-tRNA(Ile) ⇌ L-isoleucine zwitterion + ATP + tRNA(Ile) | intracellular | 6.1.1.5 | ileS | -
L-Histidine:tRNA(His) ligase (AMP-forming) | H(+) + diphosphate(3-) + AMP + L-histidyl-tRNA(His) ⇌ L-histidine zwitterion + ATP + tRNA(His) | intracellular | 6.1.1.21 | hisS | -
L-Phenylalanine:tRNA(Ala) ligase (AMP-forming) | H(+) + diphosphate(3-) + AMP + L-phenylalanyl-tRNA(Phe) ⇌ ATP + tRNA(Phe) + L-phenylalanine | intracellular | 6.1.1.20 | pheS or pheT | -
L-Arginine:tRNA(Arg) ligase (AMP-forming) | 2 H(+) + diphosphate(3-) + AMP + Arg-tRNA(Arg) ⇌ ATP + L-argininium(1+) + tRNA(Arg) | intracellular | 6.1.1.19 | VNG_RS11615 | -
glycine:tRNA(Gly) ligase (AMP-forming) | H(+) + diphosphate(3-) + AMP + glycyl-tRNA(Gly) ⇌ glycine + ATP + tRNA(Gly) | intracellular | 6.1.1.14 | glyS | -
L-Aspartate:tRNA(Asp) ligase (AMP-forming) | ATP + L-aspartate(1-) + tRNA(Asp) ⇌ diphosphate(3-) + AMP + L-aspartyl-tRNA(Asn) | intracellular | 6.1.1.12, 6.1.1.23 | aspS | -
L-Serine:tRNA(Ser) ligase (AMP-forming) | H(+) + diphosphate(3-) + AMP + L-seryl-tRNA(Ser) ⇌ ATP + L-serine + tRNA(Ser) | intracellular | 6.1.1.11 | serS | -
L-serine:tRNASec ligase (AMP-forming) | H(+) + ATP + L-serine + tRNA(Sec) ⇌ diphosphate(3-) + AMP + L-seryl-tRNA(Sec) | intracellular | 6.1.1.11 | serS | -
L-Methionine:tRNAMet ligase (AMP-forming) | H(+) + diphosphate(3-) + AMP + Met-tRNA(Met) ⇌ ATP + L-methionine zwitterion + tRNA(Met) | intracellular | 6.1.1.10 | metG | -
L-Valine:tRNAVal ligase (AMP-forming) | H(+) + diphosphate(3-) + AMP + L-valyl-tRNA(Val) ⇌ L-valine zwitterion + ATP + tRNA(Val) | intracellular | 6.1.1.9 | VNG_RS09965 | -
L-Alanine:tRNA(Ala) ligase (AMP-forming) | H(+) + diphosphate(3-) + AMP + Ala-tRNA(Ala) ⇌ ATP + L-alanine zwitterion + tRNA(Ala) | intracellular | 6.1.1.7 | alaS | -
L-Lysine:tRNALys ligase (AMP-forming) | H(+) + ATP + L-lysinium(1+) + MNXM95609 ⇌ diphosphate(3-) + AMP + L-lysyl-tRNA(Lys) | intracellular | 6.1.1.6 | lysS | -
L-Leucine:tRNA(Leu) ligase (AMP-forming) | H(+) + diphosphate(3-) + AMP + Leu-tRNA(Leu) ⇌ L-leucine zwitterion + ATP + tRNA(Leu) | intracellular | 6.1.1.4 | leuS | -
L-Threonine:tRNA(Thr) ligase (AMP-forming) | H(+) + diphosphate(3-) + AMP + L-threonyl-tRNA(Thr) ⇌ L-threonine zwitterion + ATP + tRNA(Thr) | intracellular | 6.1.1.3 | thrS | -
L-Tryptophan -tRNA(Trp) ligase (AMP-forming) | H(+) + diphosphate(3-) + AMP + L-tryptophyl-tRNA(Trp) ⇌ ATP + tRNA(Trp) + L-tryptophan zwitterion | intracellular | 6.1.1.2 | VNG_RS08610 or VNG_RS08695 | -
L-Tyrosine:tRNA(Tyr) ligase (AMP-forming) | H(+) + diphosphate(3-) + AMP + L-tyrosyl-tRNA(Tyr) ⇌ ATP + L-tyrosine zwitterion + tRNA(Tyr) | intracellular | 6.1.1.1 | VNG_RS08715 | -
L-proline:tRNA(Pro) ligase (AMP-forming) | H(+) + diphosphate(3-) + AMP + L-prolyl-tRNA(Pro) ⇌ L-proline + ATP + tRNA(Pro) | intracellular | 6.1.1.15 | proS | -